KBase model GCF_000012245.1: Reactions with no subsystem (part 2 of 2)
Organism: Pseudomonas syringae pv. syringae B728a
242 reactions and 220 genes.

- 6-methyl-3-hydroxy-octanoyl-ACP -> H2O + 6-methyl-trans-oct-2-enoyl-ACP in the cytosol. 6-methyl-3-hydroxy-octanoyl-ACP hydro-lyase (EC 4.2.1.0), no gene assigned.
- NADH + H+ + 6-methyl-trans-oct-2-enoyl-ACP -> NAD + 6-methyl-octanoyl-ACP in the cytosol. 6-methyl-trans-oct-2-enoyl-ACP:NAD+ oxidoreductase (A-specific) (EC 1.3.1.0), encoded by Psyr_1754.
- Malonyl-acyl-carrierprotein- + 6-methyl-octanoyl-ACP -> CO2 + ACP + 8-methyl-3-oxo-decanoyl-ACP in the cytosol. 6-methyl-octanoyl-ACP:malonyl-[acyl-carrier-protein] C-acyltransferase (decarboxylating) (EC 2.3.1.0), encoded by Psyr_3830 and Psyr_1649 and Psyr_3467.
- NADPH + H+ + 8-methyl-3-oxo-decanoyl-ACP <-> NADP + 8-methyl-3-hydroxy-decanoyl-ACP in the cytosol. 8-methyl-3-oxo-decanoyl-ACP:NADP+ oxidoreductase (EC 1.1.1.0), encoded by Psyr_3542 and Psyr_0644 and Psyr_3935 and Psyr_1647 and Psyr_4075.
- 8-methyl-3-hydroxy-decanoyl-ACP -> H2O + 8-methyl-trans-dec-2-enoyl-ACP in the cytosol. 8-methyl-3-hydroxy-decanoyl-ACP hydro-lyase (EC 4.2.1.0), no gene assigned.
- NADH + H+ + 8-methyl-trans-dec-2-enoyl-ACP -> NAD + 8-methyl-decanoyl-ACP in the cytosol. 8-methyl-trans-dec-2-enoyl-ACP:NAD+ oxidoreductase (A-specific) (EC 1.3.1.0), encoded by Psyr_1754.
- Malonyl-acyl-carrierprotein- + 8-methyl-decanoyl-ACP -> CO2 + ACP + 10-methyl-3-oxo-dodecanoyl-ACP in the cytosol. 8-methyl-decanoyl-ACP:malonyl-[acyl-carrier-protein] C-acyltransferase (decarboxylating) (EC 2.3.1.0), encoded by Psyr_3830 and Psyr_1649 and Psyr_3467.
- NADPH + H+ + 10-methyl-3-oxo-dodecanoyl-ACP <-> NADP + 10-methyl-3-hydroxy-dodecanoyl-ACP in the cytosol. 10-methyl-3-oxo-dodecanoyl-ACP:NADP+ oxidoreductase (EC 1.1.1.0), encoded by Psyr_3542 and Psyr_0644 and Psyr_3935 and Psyr_1647 and Psyr_4075.
- 10-methyl-3-hydroxy-dodecanoyl-ACP -> H2O + 10-methyl-trans-dodec-2-enoyl-ACP in the cytosol. 10-methyl-3-hydroxy-dodecanoyl-ACP hydro-lyase (EC 4.2.1.0), no gene assigned.
- NADPH + H+ + 10-methyl-trans-dodec-2-enoyl-ACP -> NADP + 10-methyl-dodecanoyl-ACP in the cytosol. 10-methyl-trans-dodec-2-enoyl-ACP:NADP+ oxidoreductase (A-specific) (EC 1.3.1.0), encoded by Psyr_4922.
- Malonyl-acyl-carrierprotein- + 10-methyl-dodecanoyl-ACP -> CO2 + ACP + 12-methyl-3-oxo-tetra-decanoyl-ACP in the cytosol. 10-methyl-dodecanoyl-ACP:malonyl-[acyl-carrier-protein] C-acyltransferase (decarboxylating) (EC 2.3.1.0), encoded by Psyr_3830 and Psyr_1649 and Psyr_3467.
- NADPH + H+ + 12-methyl-3-oxo-tetra-decanoyl-ACP <-> NADP + 12-methyl-3-hydroxy-tetra-decanoyl-ACP in the cytosol. 12-methyl-3-oxo-tetra-decanoyl-ACP:NADP+ oxidoreductase (EC 1.1.1.0), encoded by Psyr_3542 and Psyr_0644 and Psyr_3935 and Psyr_1647 and Psyr_4075.
- 12-methyl-3-hydroxy-tetra-decanoyl-ACP -> H2O + 12-methyl-trans-tetra-dec-2-enoyl-ACP in the cytosol. 12-methyl-3-hydroxy-tetra-decanoyl-ACP hydro-lyase (EC 4.2.1.0), no gene assigned.
- NADH + H+ + 12-methyl-trans-tetra-dec-2-enoyl-ACP -> NAD + 12-methyl-tetra-decanoyl-ACP in the cytosol. 12-methyl-trans-tetra-dec-2-enoyl-ACP:NAD+ oxidoreductase (A-specific) (EC 1.3.1.0), encoded by Psyr_1754.
- Malonyl-acyl-carrierprotein- + 12-methyl-tetra-decanoyl-ACP -> CO2 + ACP + 14-methyl-3-oxo-hexa-decanoyl-ACP in the cytosol. 12-methyl-tetra-decanoyl-ACP:malonyl-[acyl-carrier-protein] C-acyltransferase (decarboxylating) (EC 2.3.1.0), encoded by Psyr_3830 and Psyr_1649 and Psyr_3467.
- NADPH + H+ + 14-methyl-3-oxo-hexa-decanoyl-ACP <-> NADP + 14-methyl-3-hydroxy-hexa-decanoyl-ACP in the cytosol. 14-methyl-3-oxo-hexa-decanoyl-ACP:NADP+ oxidoreductase (EC 1.1.1.0), encoded by Psyr_3542 and Psyr_0644 and Psyr_3935 and Psyr_1647 and Psyr_4075.
- 14-methyl-3-hydroxy-hexa-decanoyl-ACP -> H2O + 14-methyl-trans-hexa-dec-2-enoyl-ACP in the cytosol. 14-methyl-3-hydroxy-hexa-decanoyl-ACP hydro-lyase (EC 4.2.1.0), no gene assigned.
- NADPH + H+ + 14-methyl-trans-hexa-dec-2-enoyl-ACP -> NADP + 14-methyl-hexa-decanoyl-ACP in the cytosol. 14-methyl-trans-hexa-dec-2-enoyl-ACP:NADP+ oxidoreductase (A-specific) (EC 1.3.1.0), encoded by Psyr_4922.
- NADH + H+ + 14-methyl-trans-hexa-dec-2-enoyl-ACP -> NAD + 14-methyl-hexa-decanoyl-ACP in the cytosol. 14-methyl-trans-hexa-dec-2-enoyl-ACP:NAD+ oxidoreductase (A-specific) (EC 1.3.1.0), encoded by Psyr_1754.
- NADPH + H+ + 12-methyl-trans-tetra-dec-2-enoyl-ACP -> NADP + 12-methyl-tetra-decanoyl-ACP in the cytosol. 12-methyl-trans-tetra-dec-2-enoyl-ACP:NADP+ oxidoreductase (A-specific) (EC 1.3.1.0), encoded by Psyr_4922.
- NADH + H+ + 10-methyl-trans-dodec-2-enoyl-ACP -> NAD + 10-methyl-dodecanoyl-ACP in the cytosol. 10-methyl-trans-dodec-2-enoyl-ACP:NAD+ oxidoreductase (A-specific) (EC 1.3.1.0), encoded by Psyr_1754.
- NADPH + H+ + 8-methyl-trans-dec-2-enoyl-ACP -> NADP + 8-methyl-decanoyl-ACP in the cytosol. 8-methyl-trans-dec-2-enoyl-ACP:NADP+ oxidoreductase (A-specific) (EC 1.3.1.0), encoded by Psyr_4922.
- NADPH + H+ + 6-methyl-trans-oct-2-enoyl-ACP -> NADP + 6-methyl-octanoyl-ACP in the cytosol. 6-methyl-trans-oct-2-enoyl-ACP:NADP+ oxidoreductase (A-specific) (EC 1.3.1.0), encoded by Psyr_4922.
- NADH + H+ + 4-methyl-trans-hex-2-enoyl-ACP -> NAD + 4-methyl-hexanoyl-ACP in the cytosol. 4-methyl-trans-hex-2-enoyl-ACP:NAD+ oxidoreductase (A-specific) (EC 1.3.1.0), encoded by Psyr_1754.
- 24 UDP-N-acetylglucosamine + Anteisoheptadecanoyllipoteichoic acid (n=24), linked, unsubstituted <-> 24 UDP + Anteisoheptadecanoyllipoteichoic acid (n=24), linked, N-acetyl-D-glucosamine in the cytosol. anteisoheptadecanoyl-lipoteichoic acid synthesis (n=24), linked, N-acetylglucosamine substituted (EC 2.7.8.-), encoded by Psyr_3637.
- Citrate <-> Isocitrate in the cytosol. citrate hydroxymutase (EC 4.2.1.3), encoded by Psyr_1726 and Psyr_3404.
- H2O + Cyanate -> Carbamate in the cytosol. carbamate hydro-lyase (EC 4.2.1.104), encoded by Psyr_3483.
- -> DNA replication in the cytosol. DNA replication, encoded by Psyr_3583 and Psyr_4796 and Psyr_0554 and Psyr_4518 and Psyr_0004 and Psyr_3647 and Psyr_0398 and Psyr_4640 and Psyr_0001 and Psyr_1825 and Psyr_1653 and Psyr_1358 and Psyr_0551 and Psyr_4354 and Psyr_0002 and Psyr_5065 and Psyr_3584 and Psyr_3287 and Psyr_1817 and Psyr_1819.
- H2O + gly-asp-L <-> Glycine + L-Aspartate in the cytosol. aminopeptidase (EC 3.4.13.18), encoded by (Psyr_1342 and Psyr_2146) or Psyr_1091 or Psyr_1690.
- H2O + Gly-Phe <-> Glycine + L-Phenylalanine in the cytosol. Gly-Phe aminopeptidase (EC 3.4.11.2), encoded by (Psyr_1342 and Psyr_2146) or Psyr_1091 or Psyr_1690.
- H2O + L-alanylglycine <-> Glycine + L-Alanine in the cytosol. aminopeptidase (EC 3.4.13.18), encoded by (Psyr_1342 and Psyr_2146) or Psyr_1091 or Psyr_1690.
- H2O + Gly-Tyr <-> Glycine + L-Tyrosine in the cytosol. Gly-Try aminopeptidase (EC 3.4.11.2), encoded by (Psyr_1342 and Psyr_2146) or Psyr_1091 or Psyr_1690.
- H2O + Gly-Gln <-> Glycine + L-Glutamine in the cytosol. aminopeptidase (EC 3.4.13.18), encoded by (Psyr_1342 and Psyr_2146) or Psyr_1091 or Psyr_1690.
- H2O + Gly-Cys <-> Glycine + L-Cysteine in the cytosol. Gly-Cys aminopeptidase (EC 3.4.11.2), encoded by (Psyr_1342 and Psyr_2146) or Psyr_1091 or Psyr_1690.
- H2O + gly-glu-L <-> L-Glutamate + Glycine in the cytosol. methionyl aminopeptidase, encoded by (Psyr_1342 and Psyr_2146) or Psyr_1091 or Psyr_1690.
- ATP + L-Glutamate + 10-Formyltetrahydrofolate -> ADP + Phosphate + H+ + 10-Formyl-THF-L-glutamate in the cytosol. 10-Formyltetrahydrofolate:L-glutamate ligase (ADP-forming) (EC 6.3.2.12, 6.3.2.17), encoded by Psyr_1665.
- H2O + ala-L-glu-L <-> L-Glutamate + L-Alanine in the cytosol. methionyl aminopeptidase, encoded by (Psyr_1342 and Psyr_2146) or Psyr_1091 or Psyr_1690.
- 2-Oxoglutarate + 4-Hydroxy-L-glutamate <-> L-Glutamate + 4-Hydroxy-2-oxoglutarate in the cytosol. 4-Hydroxy-L-glutamate:2-oxoglutarate aminotransferase (EC 2.6.1.23), encoded by Psyr_1841 and Psyr_5056.
- L-Glutamate + H+ + L-3-Cyanoalanine -> H2O + CO2 + gamma-Glutamyl-3-aminopropiononitrile in the cytosol. gamma-glutamyltranspeptidase family protein (EC 2.3.2.2), encoded by Psyr_2681 and Psyr_0691.
- H2O + ala-L-Thr-L <-> L-Alanine + L-Threonine in the cytosol. methionyl aminopeptidase, encoded by (Psyr_1342 and Psyr_2146) or Psyr_1091 or Psyr_1690.
- H2O + Ala-Gln <-> L-Alanine + L-Glutamine in the cytosol. aminopeptidase (EC 3.4.13.18), encoded by (Psyr_1342 and Psyr_2146) or Psyr_1091 or Psyr_1690.
- H2O + ala-L-asp-L <-> L-Alanine + L-Aspartate in the cytosol. aminopeptidase (EC 3.4.13.18), encoded by (Psyr_1342 and Psyr_2146) or Psyr_1091 or Psyr_1690.
- H2O + Ala-His <-> L-Alanine + L-Histidine in the cytosol. aminopeptidase (EC 3.4.13.18), encoded by (Psyr_1342 and Psyr_2146) or Psyr_1091 or Psyr_1690.
- H2O + H+ + met-L-ala-L <-> L-Alanine + L-Methionine in the cytosol. methionyl aminopeptidase, encoded by (Psyr_1342 and Psyr_2146) or Psyr_1091 or Psyr_1690.
- H2O + Gly-Met <-> Glycine + L-Methionine in the cytosol. aminopeptidase (EC 3.4.13.18), encoded by (Psyr_1342 and Psyr_2146) or Psyr_1091 or Psyr_1690.
- H2O + Gly-Leu <-> Glycine + L-Leucine in the cytosol. Gly-Leu aminopeptidase (EC 3.4.11.2), encoded by (Psyr_1342 and Psyr_2146) or Psyr_1091 or Psyr_1690.
- H2O + gly-asn-L <-> Glycine + L-Asparagine in the cytosol. methionyl aminopeptidase, encoded by (Psyr_1342 and Psyr_2146) or Psyr_1091 or Psyr_1690.
- O2 + L-Phenylalanine + Tetrahydrobiopterin -> L-Tyrosine + 4a-Hydroxytetrahydrobiopterin in the cytosol. L-phenylalanine,tetrahydrobiopterin:oxygen oxidoreductase(4-hydroxylating) (EC 1.14.16.1), encoded by Psyr_3575.
- 4a-Hydroxytetrahydrobiopterin <-> H2O + Dihydrobiopterin in the cytosol. 4a-hydroxytetrahydrobiopterin hydro-lyase (EC 4.2.1.96), encoded by Psyr_3576.
- S-Adenosyl-L-methionine + Tetrahydropteroyltri-L-glutamate -> S-Adenosyl-homocysteine + H+ + 5-Methyltetrahydropteroyltri-L-glutamate in the cytosol. Methyltransferase (EC 2.1.1.-), encoded by Psyr_2855 and Psyr_3916.
- NADPH + H+ + 14-methyl-trans-pentadec-2-enoyl-ACP -> NADP + 14-methyl-pentadecanoyl-ACP in the cytosol. 14-methyl-trans-pentadec-2-enoyl-ACP:NADP+ oxidoreductase (A-specific) (EC 1.3.1.0), encoded by Psyr_4922.
- NADPH + H+ + 10-methyl-trans-undec-2-enoyl-ACP -> NADP + 10-methyl-undecanoyl-ACP in the cytosol. 10-methyl-trans-undec-2-enoyl-ACP:NADP+ oxidoreductase (A-specific) (EC 1.3.1.0), encoded by Psyr_4922.
- Malonyl-acyl-carrierprotein- + 10-methyl-undecanoyl-ACP -> CO2 + ACP + 12-methyl-3-oxo-tridecanoyl-ACP in the cytosol. 10-methyl-undecanoyl-ACP:malonyl-[acyl-carrier-protein] C-acyltransferase (decarboxylating) (EC 2.3.1.0), encoded by Psyr_3830 and Psyr_1649 and Psyr_3467.
- NADPH + H+ + 12-methyl-3-oxo-tridecanoyl-ACP <-> NADP + 12-methyl-3-hydroxy-tridecanoyl-ACP in the cytosol. 12-methyl-3-oxo-tridecanoyl-ACP:NADP+ oxidoreductase (EC 1.1.1.0), encoded by Psyr_3542 and Psyr_0644 and Psyr_3935 and Psyr_1647 and Psyr_4075.
- NAD + TTP <-> NADP + H+ + dTDP in the cytosol. NAD kinase (dTTP) (EC 2.7.1.23), encoded by Psyr_1685.
- 24 UDP-N-acetylglucosamine + Palmitoyllipoteichoic acid (n=24), linked, unsubstituted <-> 24 UDP + Palmitoyllipoteichoic acid (n=24), linked, N-acetyl-D-glucosamine in the cytosol. palmitoyl-lipoteichoic acid synthesis (n=24), linked, N-acetylglucosamine substituted (EC 2.7.8.-), encoded by Psyr_3637.
- H2O + gly-pro-L -> Glycine + L-Proline in the cytosol. methionyl aminopeptidase, encoded by (Psyr_1342 and Psyr_2146) or Psyr_1091 or Psyr_1690.
- O2 + 2 2-Methylbutyryl-CoA -> 2 H2O + 2 Tiglyl-CoA in the cytosol. (S)-2-methylbutanoyl-CoA:oxygen 2,3-oxidoreductase (EC 1.3.99.2), encoded by Psyr_1628 and Psyr_3604 and Psyr_1769.
- ATP + CoA + fa4 -> PPi + AMP + fa4coa in the cytosol. FACOAL150(anteiso) (EC 6.2.1.3), encoded by Psyr_3834 and Psyr_3836 and Psyr_0749 and Psyr_0332 and Psyr_1704 and Psyr_2608 and Psyr_1945 and Psyr_0331.
- NADPH + H+ + 8-methyl-trans-non-2-enoyl-ACP -> NADP + 8-methyl-nonanoyl-ACP in the cytosol. 8-methyl-trans-non-2-enoyl-ACP:NADP+ oxidoreductase (A-specific) (EC 1.3.1.0), encoded by Psyr_4922.
- Malonyl-acyl-carrierprotein- + 8-methyl-nonanoyl-ACP -> CO2 + ACP + 10-methyl-3-oxo-undecanoyl-ACP in the cytosol. 8-methyl-nonanoyl-ACP:malonyl-[acyl-carrier-protein] C-acyltransferase (decarboxylating) (EC 2.3.1.0), encoded by Psyr_3830 and Psyr_1649 and Psyr_3467.
- NADPH + H+ + 10-methyl-3-oxo-undecanoyl-ACP <-> NADP + 10-methyl-3-hydroxy-undecanoyl-ACP in the cytosol. 10-methyl-3-oxo-undecanoyl-ACP:NADP+ oxidoreductase (EC 1.1.1.0), encoded by Psyr_3542 and Psyr_0644 and Psyr_3935 and Psyr_1647 and Psyr_4075.
- NADPH + H+ + 6-methyl-trans-hept-2-enoyl-ACP -> NADP + 6-methyl-heptanoyl-ACP in the cytosol. 6-methyl-trans-hept-2-enoyl-ACP:NADP+ oxidoreductase (A-specific) (EC 1.3.1.0), encoded by Psyr_4922.
- Malonyl-acyl-carrierprotein- + 6-methyl-heptanoyl-ACP -> CO2 + ACP + 8-methyl-3-oxo-nonanoyl-ACP in the cytosol. 6-methyl-heptanoyl-ACP:malonyl-[acyl-carrier-protein] C-acyltransferase (decarboxylating) (EC 2.3.1.0), encoded by Psyr_3830 and Psyr_1649 and Psyr_3467.
- NADPH + H+ + 8-methyl-3-oxo-nonanoyl-ACP <-> NADP + 8-methyl-3-hydroxy-nonanoyl-ACP in the cytosol. 8-methyl-3-oxo-nonanoyl-ACP:NADP+ oxidoreductase (EC 1.1.1.0), encoded by Psyr_3542 and Psyr_0644 and Psyr_3935 and Psyr_1647 and Psyr_4075.
- 24 UDP-N-acetylglucosamine + Anteisopentadecanoyllipoteichoic acid (n=24), linked, unsubstituted <-> 24 UDP + Anteisopentadecanoyllipoteichoic acid (n=24), linked, N-acetyl-D-glucosamine in the cytosol. anteisopentadecanoyl-lipoteichoic acid synthesis (n=24), linked, N-acetylglucosamine substituted (EC 2.7.8.-), encoded by Psyr_3637.
- ATP + H2CO3 + AIR -> ADP + Phosphate + H+ + 5'-Phosphoribosyl-4-carboxy-5-aminoimidazole in the cytosol. NCAIR synthetase and NCAIR mutase, encoded by Psyr_5047 and Psyr_5048.
- O2 + FMNH2 + hexanesulfonate -> H2O + FMN + H+ + Sulfite + hexanal in the cytosol. FMN-dependent monooxygenase (hexanesulfonate), encoded by Psyr_3599 and Psyr_3247.
- NADH + H+ + 14-methyl-trans-pentadec-2-enoyl-ACP -> NAD + 14-methyl-pentadecanoyl-ACP in the cytosol. 14-methyl-trans-pentadec-2-enoyl-ACP:NAD+ oxidoreductase (A-specific) (EC 1.3.1.0), encoded by Psyr_1754.
- H2O + AIR <-> 0.5 O2 + Phosphate + H+ + Glycolaldehyde + Toxopyrimidine in the cytosol. 4-amino-5-hydroxymethyl-2-methylpyrimidine synthetase, encoded by Psyr_0544.
- Acetyl-CoA + Carboxybiotin-carboxyl-carrier protein -> Malonyl-CoA + Holo-[carboxylase] in the cytosol. Acetyl-CoA:carbon-dioxide ligase (ADP-forming) (EC 6.4.1.2), encoded by Psyr_1664 and Psyr_1359.
- NADH + H+ + 10-methyl-trans-undec-2-enoyl-ACP -> NAD + 10-methyl-undecanoyl-ACP in the cytosol. 10-methyl-trans-undec-2-enoyl-ACP:NAD+ oxidoreductase (A-specific) (EC 1.3.1.0), encoded by Psyr_1754.
- NADH + H+ + 6-methyl-trans-hept-2-enoyl-ACP -> NAD + 6-methyl-heptanoyl-ACP in the cytosol. 6-methyl-trans-hept-2-enoyl-ACP:NAD+ oxidoreductase (A-specific) (EC 1.3.1.0), encoded by Psyr_1754.
- H+ + dATP + GMP <-> GDP + dADP in the cytosol. guanylate kinase (GMP:dATP), encoded by Psyr_2258 and Psyr_0211.
- -> RNA transcription in the cytosol. RNA transcription, encoded by Psyr_1284 and Psyr_4634 and Psyr_4524 and Psyr_4555 and Psyr_3951 and Psyr_3742 and Psyr_4641 and Psyr_4181 and Psyr_5136 and Psyr_4554.
- O2 + 4 H+ + 4 Cytochrome c2+ <-> 2 H2O + 4 Cytochrome c3+ in the cytosol. Ferrocytochrome-c:oxygen oxidoreductase (EC 1.7.2.1, 1.9.3.1), encoded by Psyr_3416 or Psyr_3415 or Psyr_3414 or Psyr_3413.
- H2O + NAD + Aminoacetaldehyde -> NADH + Glycine + 2 H+ in the cytosol. aldehyde dehydrogenase (aminoacetaldehyde, NAD), encoded by Psyr_2407 and Psyr_0227 and Psyr_0629 and Psyr_3524 and Psyr_2579.
- H2O + Ala-Leu -> L-Alanine + L-Leucine in the cytosol. aminopeptidase (EC 3.4.13.18), encoded by (Psyr_1342 and Psyr_2146) or Psyr_1091 or Psyr_1690.
- ATP + CoA + fa12 -> PPi + AMP + fa12coa in the cytosol. FACOAL170(anteiso) (EC 6.2.1.3), encoded by Psyr_3834 and Psyr_3836 and Psyr_0749 and Psyr_0332 and Psyr_1704 and Psyr_2608 and Psyr_1945 and Psyr_0331.
- O2 + 2-Octaprenyl-6-methoxyphenol -> H2O + 2-Octaprenyl-6-methoxy-1,4-benzoquinone in the cytosol. 2-octaprenyl-6-methoxyphenol hydroxylase, encoded by Psyr_0322.
- -> Protein biosynthesis in the cytosol. Protein biosynthesis, encoded by Psyr_4120 and Psyr_4166 and Psyr_1311 and Psyr_4543 and Psyr_4352 and Psyr_4538 and Psyr_0707 and Psyr_3920 and Psyr_4540 and Psyr_4552 and Psyr_4533 and Psyr_4164 and Psyr_4547 and Psyr_1249 and Psyr_2164 and Psyr_4546 and Psyr_0702 and Psyr_4537 and Psyr_4532 and Psyr_1406 and Psyr_2167 and Psyr_4639 and Psyr_4123 and Psyr_4544 and Psyr_4553 and Psyr_0012 and Psyr_4558 and Psyr_0225 and Psyr_3556 and Psyr_1735 and Psyr_4542 and Psyr_4556 and Psyr_4531 and Psyr_0582 and Psyr_1285 and Psyr_4177 and Psyr_1644 and Psyr_4535 and Psyr_3886 and Psyr_0701 and Psyr_4119 and Psyr_1977 and Psyr_1360 and Psyr_4541 and Psyr_4548 and Psyr_0011 and Psyr_0224 and Psyr_4557 and Psyr_4526 and Psyr_2162 and Psyr_2351 and Psyr_4536 and Psyr_0397 and Psyr_0581 and Psyr_1343 and Psyr_1282 and Psyr_4529 and Psyr_2165 and Psyr_4530 and Psyr_2064 and Psyr_4523 and Psyr_4549 and Psyr_4534 and Psyr_4165 and Psyr_1086 and Psyr_2166 and Psyr_3175 and Psyr_0710 and Psyr_4527 and Psyr_0018 and Psyr_4539 and Psyr_4545 and Psyr_5137 and Psyr_0399 and Psyr_0584 and Psyr_4565 and Psyr_4525.
- NADPH + H+ + trans-Octodec-2-enoyl-ACP -> NADP + Octodecanoyl-ACP in the cytosol. Octodecanoyl-ACP:NADP+ oxidoreductase (A-specific) (EC 1.3.1.0), encoded by Psyr_4922.
- NADPH + H+ + 4-methyl-trans-pent-2-enoyl-ACP -> NADP + 4-methyl-pentanoyl-ACP in the cytosol. 4-methyl-trans-pent-2-enoyl-ACP:NADP+ oxidoreductase (A-specific) (EC 1.3.1.0), encoded by Psyr_4922.
- Malonyl-acyl-carrierprotein- + 4-methyl-pentanoyl-ACP -> CO2 + ACP + 6-methyl-3-oxo-heptanoyl-ACP in the cytosol. 4-methyl-pentanoyl-ACP:malonyl-[acyl-carrier-protein] C-acyltransferase (decarboxylating) (EC 2.3.1.0), encoded by Psyr_3830 and Psyr_1649 and Psyr_3467.
- NADPH + H+ + 6-methyl-3-oxo-heptanoyl-ACP <-> NADP + 6-methyl-3-hydroxy-heptanoyl-ACP in the cytosol. 6-methyl-3-oxo-heptanoyl-ACP:NADP+ oxidoreductase (EC 1.1.1.0), encoded by Psyr_3542 and Psyr_0644 and Psyr_3935 and Psyr_1647 and Psyr_4075.
- NADPH + H+ + 12-methyl-trans-tridec-2-enoyl-ACP -> NADP + 12-methyl-tridecanoyl-ACP in the cytosol. 12-methyl-trans-tridec-2-enoyl-ACP:NADP+ oxidoreductase (A-specific) (EC 1.3.1.0), encoded by Psyr_4922.
- Malonyl-acyl-carrierprotein- + 12-methyl-tridecanoyl-ACP -> CO2 + ACP + 14-methyl-3-oxo-pentadecanoyl-ACP in the cytosol. 12-methyl-tridecanoyl-ACP:malonyl-[acyl-carrier-protein] C-acyltransferase (decarboxylating) (EC 2.3.1.0), encoded by Psyr_3830 and Psyr_1649 and Psyr_3467.
- NADPH + H+ + 14-methyl-3-oxo-pentadecanoyl-ACP <-> NADP + 14-methyl-3-hydroxy-pentadecanoyl-ACP in the cytosol. 14-methyl-3-oxo-pentadecanoyl-ACP:NADP+ oxidoreductase (EC 1.1.1.0), encoded by Psyr_3542 and Psyr_0644 and Psyr_3935 and Psyr_1647 and Psyr_4075.
- H2O + Adenosine 3-5-bisphosphate -> Phosphate + AMP in the cytosol. Adenosine 3',5'-bisphosphate 3'-phosphohydrolase (EC 3.1.3.7), encoded by Psyr_4940.
- O2 + FMNH2 + butanesulfonate -> H2O + FMN + H+ + Sulfite + Butanal in the cytosol. FMNH2-dependent monooxygenase (butanesulfonate) (EC 1.14.14.5), encoded by Psyr_3599 and Psyr_3247.
- ALCTT <-> 2-Oxo-3-hydroxyisovalerate in the cytosol. 2-Acetolactate methylmutase (EC 5.4.99.3), encoded by Psyr_0848.
- hexadecanoyl-acp + Malonyl-acyl-carrierprotein- -> CO2 + ACP + 3-Oxooctodecanoyl-ACP in the cytosol. 3-Oxooctodecanoyl-ACP:malonyl-[acyl-carrier-protein] C-acyltransferase (decarboxylating) (EC 2.3.1.0), encoded by Psyr_3830 and Psyr_1649 and Psyr_3467.
- NADPH + H+ + 3-Oxooctodecanoyl-ACP <-> NADP + 3-Hydroxyoctodecanoyl-ACP in the cytosol. 3-Hydroxyoctodecanoyl-ACP:NADP+ oxidoreductase (EC 1.1.1.0), encoded by Psyr_3542 and Psyr_0644 and Psyr_3935 and Psyr_1647 and Psyr_4075.
- 24 UDP-N-acetylglucosamine + Isopentadecanoyllipoteichoic acid (n=24), linked, unsubstituted <-> 24 UDP + Isopentadecanoyllipoteichoic acid (n=24), linked, N-acetyl-D-glucosamine in the cytosol. isopentadecanoyl-lipoteichoic acid synthesis (n=24), linked, N-acetylglucosamine substituted (EC 2.7.8.-), encoded by Psyr_3637.
- H2O + 5-Hydroxyisourate -> CO2 + H+ + (R)-Allantoin in the cytosol. rxn04132, no gene assigned.
- D-mannose-6-phosphate <-> D-fructose-6-phosphate in the cytosol. D-mannose-6-phosphate aldose-ketose-isomerase (EC 5.3.1.8), encoded by Psyr_0937 and Psyr_3302 and Psyr_1052 and Psyr_0603.
- ATP + D-Fructose <-> ADP + H+ + D-fructose-6-phosphate in the cytosol. ATP:D-fructose 6-phosphotransferase (EC 2.7.1.1, 2.7.1.4), encoded by Psyr_2434.
- D-glucose-6-phosphate <-> D-fructose-6-phosphate in the cytosol. D-glucose-6-phosphate aldose-ketose-isomerase (EC 5.3.1.9), encoded by Psyr_0826.
- ATP + DKH <-> ADP + H+ + DKHP in the cytosol. ATP:5-dehydro-2-deoxy-D-gluconate 6-phosphotransferase, encoded by Psyr_3274 and Psyr_3272.
- 24 UDP-N-acetylglucosamine + Isoheptadecanoyllipoteichoic acid (n=24), linked, unsubstituted <-> 24 UDP + Isoheptadecanoyllipoteichoic acid (n=24), linked, N-acetyl-D-glucosamine in the cytosol. isoheptadecanoyl-lipoteichoic acid synthesis (n=24), linked, N-acetylglucosamine substituted (EC 2.7.8.-), encoded by Psyr_3637.
- ATP + CoA + fa1 -> PPi + AMP + fa1coa in the cytosol. FACOAL140(ISO) (EC 6.2.1.3), encoded by Psyr_3834 and Psyr_3836 and Psyr_0749 and Psyr_0332 and Psyr_1704 and Psyr_2608 and Psyr_1945 and Psyr_0331.
- H2O + alpha-Methyl-D-glucoside <-> D-Glucose + Methanol in the cytosol. beta-glucosidase (methyl-alpha-D-glucoside) (EC 3.2.1.21), encoded by Psyr_1781 and Psyr_3153 and Psyr_3035.
- D-Glucose <-> D-Fructose in the cytosol. D-glucose aldose-ketose-isomerase (EC 5.3.1.5), encoded by Psyr_2883.
- H2O + beta-Methylglucoside <-> D-Glucose + Methanol in the cytosol. beta-glucosidase (EC 3.2.1.21), encoded by Psyr_1781 and Psyr_3153 and Psyr_3035.
- H+ + Malonate -> CO2 + Acetate in the cytosol. malonate carboxy-lyase (biotin-independent/biotin-dependent) (EC 4.1.1.88, 4.1.1.89), encoded by Psyr_0446 and Psyr_0444 and Psyr_0445 and Psyr_0442.
- NADH + H+ + 4-methyl-trans-pent-2-enoyl-ACP -> NAD + 4-methyl-pentanoyl-ACP in the cytosol. 4-methyl-trans-pent-2-enoyl-ACP:NAD+ oxidoreductase (A-specific) (EC 1.3.1.0), encoded by Psyr_1754.
- NADH + H+ + 12-methyl-trans-tridec-2-enoyl-ACP -> NAD + 12-methyl-tridecanoyl-ACP in the cytosol. 12-methyl-trans-tridec-2-enoyl-ACP:NAD+ oxidoreductase (A-specific) (EC 1.3.1.0), encoded by Psyr_1754.
- H2O + Glycerone-phosphate -> Phosphate + Glycerone in the cytosol. Glycerone phosphate phosphohydrolase (alkaline optimum) (EC 3.1.3.1, 3.1.3.2), encoded by Psyr_3089 and Psyr_3983 and Psyr_3074.
- H+ + Glycerol-3-phosphate + Palmitoyl-CoA -> CoA + 1-hexadecanoyl-sn-glycerol 3-phosphate in the cytosol. glycerol-3-phosphate: acyl-coa acyltransferase (16:0) (EC 2.3.1.15), encoded by Psyr_1328 or (Psyr_4637 and Psyr_1645).
- Palmitoyl-CoA + 1-hexadecanoyl-sn-glycerol 3-phosphate -> CoA + 1,2-dihexadecanoyl-sn-glycerol 3-phosphate in the cytosol. palmitoyl-1-acylglycerol-3-phosphate O-acyltransferase (EC 2.3.1.51), encoded by Psyr_0009 and Psyr_4049.
- ATP + CoA + fa11 -> PPi + AMP + fa11coa in the cytosol. FACOAL170(ISO) (EC 6.2.1.3), encoded by Psyr_3834 and Psyr_3836 and Psyr_0749 and Psyr_0332 and Psyr_1704 and Psyr_2608 and Psyr_1945 and Psyr_0331.
- 24 UDP-N-acetylglucosamine + Stearoyllipoteichoic acid (n=24), linked, unsubstituted <-> 24 UDP + Stearoyllipoteichoic acid (n=24), linked, N-acetyl-D-glucosamine in the cytosol. stearoyl-lipoteichoic acid synthesis (n=24), linked, N-acetylglucosamine substituted (EC 2.7.8.-), encoded by Psyr_3637.
- ATP + CoA + fa3 -> PPi + AMP + fa3coa in the cytosol. FACOAL150(ISO) (EC 6.2.1.3), encoded by Psyr_3834 and Psyr_3836 and Psyr_0749 and Psyr_0332 and Psyr_1704 and Psyr_2608 and Psyr_1945 and Psyr_0331.
- NAD + Dihydrolipoamide <-> NADH + H+ + Lipoamide in the cytosol. Dihydrolipoamide:NAD+ oxidoreductase (EC 1.8.1.4), encoded by Psyr_2011.
- 24 UDP-N-acetylglucosamine + Isohexadecanoyllipoteichoic acid (n=24), linked, unsubstituted <-> 24 UDP + Isohexadecanoyllipoteichoic acid (n=24), linked, N-acetyl-D-glucosamine in the cytosol. isohexadecanoyl-lipoteichoic acid synthesis (n=24), linked, N-acetylglucosamine substituted (EC 2.7.8.-), encoded by Psyr_3637.
- NADH + H+ + 8-methyl-trans-non-2-enoyl-ACP -> NAD + 8-methyl-nonanoyl-ACP in the cytosol. 8-methyl-trans-non-2-enoyl-ACP:NAD+ oxidoreductase (A-specific) (EC 1.3.1.0), encoded by Psyr_1754.
- Phosphate + Glycogen <-> Glucose-1-phosphate + glycogen(n-1) in the cytosol. 1,4-alpha-glucan-branching enzyme, encoded by Psyr_0374.
- H2O + 5-Hydroxyisourate -> CO2 + H+ + Allantoin in the cytosol. rxn04133, no gene assigned.
- H2O + Acetamide -> NH3 + Acetate in the cytosol. Acetamide amidohydrolase (EC 3.5.1.4), encoded by Psyr_4668 and Psyr_1254.
- 24 UDP-N-acetylglucosamine + Myristoyllipoteichoic acid (n=24), linked, unsubstituted <-> 24 UDP + Myristoyllipoteichoic acid (n=24), linked, N-acetyl-D-glucosamine in the cytosol. myristoyl-lipoteichoic acid synthesis (n=24), linked, N-acetylglucosamine substituted (EC 2.7.8.-), encoded by Psyr_3637.
- NADP + Protein dithiol <-> NADPH + H+ + Protein disulfide in the cytosol. protein-dithiol:NADP+ oxidoreductase (EC 1.8.1.8), encoded by Psyr_4398.
- H2O + Cystathionine -> NH3 + Pyruvate + Homocysteine in the cytosol. Cystathionine L-homocysteine-lyase (deaminating) (EC 4.4.1.8), encoded by Psyr_0607.
- TPP + ALCTT <-> Pyruvate + 2-Hydroxyethyl-ThPP in the cytosol. 2-Acetolactate pyruvate-lyase (carboxylating) (EC 2.2.1.6), encoded by Psyr_0846 and Psyr_0847.
- 2-Oxobutyrate + 2-Hydroxyethyl-ThPP <-> TPP + 2-Aceto-2-hydroxybutanoate in the cytosol. (S)-2-Aceto-2-hydroxybutanoate pyruvate-lyase (carboxylating) (EC 2.2.1.6), encoded by Psyr_0846 and Psyr_0847.
- NADH + H+ + trans-Octodec-2-enoyl-ACP -> NAD + Octodecanoyl-ACP in the cytosol. trans-Octodec-2-enoyl-ACP:NAD+ oxidoreductase (A-specific) (EC 1.3.1.0), encoded by Psyr_1754.
- O2 + 2 Isobutyryl-CoA -> 2 H2O + 2 Methacrylyl-CoA in the cytosol. 2-Methylpropanoyl-CoA:oxygen 2,3-oxidoreductase (EC 1.3.99.2), encoded by Psyr_1628 and Psyr_3604 and Psyr_1769.
- 24 UDP-N-acetylglucosamine + Isotetradecanoyllipoteichoic acid (n=24), linked, unsubstituted <-> 24 UDP + Isotetradecanoyllipoteichoic acid (n=24), linked, N-acetyl-D-glucosamine in the cytosol. isotetradecanoyl-lipoteichoic acid synthesis (n=24), linked, N-acetylglucosamine substituted (EC 2.7.8.-), encoded by Psyr_3637.
- Isopentenyldiphosphate + all-trans-Heptaprenyl diphosphate -> PPi + H+ + Farnesylfarnesylgeraniol in the cytosol. rxn12008 (EC 2.5.1.-), no gene assigned.
- 2-Oxoglutarate + H+ + Isochorismate -> CO2 + Pyruvate + SHCHC in the cytosol. menaquinone biosynthesis protein-related (EC 2.5.1.64, 4.1.1.71, 4.1.3.-), no gene assigned.
- H2O + trdox + Peptide-L-methionine <-> trdrd + Peptide-L-methionine (R)-S-oxide in the cytosol. peptide-methionine:thioredoxin-disulfide S-oxidoreductase (EC 1.8.4.12), encoded by Psyr_3614.
- H2O2 + trdrd -> 2 H2O + trdox in the cytosol. hydrogen peroxide reductase (thioredoxin) (EC 1.11.1.-), encoded by Psyr_0300.